AGORA2 Helicobacter pylori HP260AFii: Pentose and glucuronate interconversions
Organism: Helicobacter pylori HP260AFii
5 reactions and 6 genes.
Reactions are grouped by the subsystem they have in other AGORA2 strains.

- L-arabinose <-> L-Ribulose in the cytoplasm. L-arabinose isomerase (EC 5.3.1.4), encoded by HMPREF1449_RS03725.
- 2-Dehydro-3-deoxy-D-gluconate + ATP -> 2-Dehydro-3-deoxy-D-gluconate 6-phosphate + ADP + H+ in the cytoplasm. 2-dehydro-3-deoxygluconokinase (EC 2.7.1.178, 2.7.1.45), encoded by HMPREF1449_RS06175.
- D-ribose <-> D-ribulose in the cytoplasm. D ribose aldose ketose isomerase, encoded by HMPREF1449_RS08325.
- L-Ribulose 5-phosphate <-> L-Xylulose 5-phosphate in the cytoplasm. L-ribulose-5-phosphate 3-epimerase, encoded by 1159077.3.211_38.peg.
- aldehydo-D-xylose <-> D-xylulose in the cytoplasm. xylose isomerase (EC 5.3.1.5), encoded by HMPREF1449_RS06805 or WP_000957661.1.